Reactions with no subsystem in Lactobacillus sp. UMNPBX9 (part 1 of 2)
Subsystem of Lactobacillus sp. UMNPBX9 (Tjmoutinho/Lactobacillus), a genome-scale metabolic model of Lactobacillus sp. UMNPBX9. It holds 269 reactions and 202 genes.

reaction | equation | compartment | EC | gene rule | PMID
rxn00390_c: N-Acyl-L-aspartate amidohydrolase | H2O + N-Acyl-L-aspartate <=> L-Aspartate + Carboxylic acid | cytosol | 3.5.1.15 | 2042038_._3_._peg_._1995 | -
rxn12637_c: aminopeptidase | H2O + gly-asp-L <=> Glycine + L-Aspartate | cytosol | 3.4.13.18 | 2042038_._3_._peg_._211 or 2042038_._3_._peg_._1980 | -
rxn12846_c: Gly-Phe aminopeptidase | H2O + Gly-Phe <=> Glycine + L-Phenylalanine | cytosol | 3.4.11.2 | 2042038_._3_._peg_._211 or 2042038_._3_._peg_._1980 | -
rxn12641_c: aminopeptidase | H2O + L-alanylglycine <=> Glycine + L-Alanine | cytosol | 3.4.13.18 | 2042038_._3_._peg_._211 or 2042038_._3_._peg_._1980 | -
rxn12847_c: Gly-Try aminopeptidase | H2O + Gly-Tyr <=> Glycine + L-Tyrosine | cytosol | 3.4.11.2 | 2042038_._3_._peg_._211 or 2042038_._3_._peg_._1980 | -
rxn12646_c: aminopeptidase | H2O + Gly-Gln <=> Glycine + L-Glutamine | cytosol | 3.4.13.18 | 2042038_._3_._peg_._211 or 2042038_._3_._peg_._1980 | -
rxn12844_c: Gly-Cys aminopeptidase | H2O + Gly-Cys <=> Glycine + L-Cysteine | cytosol | 3.4.11.2 | 2042038_._3_._peg_._211 or 2042038_._3_._peg_._1980 | -
rxn12634_c: methionyl aminopeptidase | H2O + gly-glu-L <=> L-Glutamate + Glycine | cytosol | - | 2042038_._3_._peg_._211 or 2042038_._3_._peg_._1980 | -
rxn01210_c: 10-Formyltetrahydrofolate:L-glutamate ligase (ADP-forming) | ATP + L-Glutamate + 10-Formyltetrahydrofolate => ADP + Phosphate + H+ + 10-Formyl-THF-L-glutamate | cytosol | 6.3.2.12, 6.3.2.17 | 2042038_._3_._peg_._2158 and 2042038_._3_._peg_._2158 | -
rxn12640_c: methionyl aminopeptidase | H2O + ala-L-glu-L <=> L-Glutamate + L-Alanine | cytosol | - | 2042038_._3_._peg_._211 or 2042038_._3_._peg_._1980 | -
rxn02339_c: 4-Hydroxy-L-glutamate:2-oxoglutarate aminotransferase | 2-Oxoglutarate + 4-Hydroxy-L-glutamate <=> L-Glutamate + 4-Hydroxy-2-oxoglutarate | cytosol | 2.6.1.23 | 2042038_._3_._peg_._1045 or 2042038_._3_._peg_._2006 or 2042038_._3_._peg_._997 | -
rxn00181_c: ATP:L-glutamate 1-phosphotransferase | ATP + L-Glutamate + H+ <=> ADP + L-Glutamyl 1-phosphate | cytosol | 2.7.2.13 | 2042038_._3_._peg_._1911 | -
bio1: GramPositiveBiomass auto biomass | 41.2914 ATP + 0.00793966 NAD + 0.00793966 NADP + 0.00793966 CoA + 0.00793966 FAD + 0.00793966 Pyridoxal phosphate + 0.00793966 S-Adenosyl-L-methionine + 0.261005 L-Glutamate + 0.00793966 Heme + 0.00793966 Mn2+ + 0.409331 Glycine + 0.00793966 Zn2+ + 0.267561 L-Alanine + 0.0424026 GTP + 0.323695 L-Lysine + 0.148326 L-Aspartate + 0.00793966 GSH + 0.00793966 Sulfate + 0.193398 L-Arginine + 0.0261242 CTP + 0.261005 L-Glutamine + 0.216753 L-Serine + 0.00793966 TPP + 0.00793966 Cu2+ + 0.113498 L-Methionine + 0.0282247 UTP + 0.00793966 Ca2+ + 0.0544956 L-Tryptophan + 0.176189 L-Phenylalanine + 41.257 H+ + 0.11104 L-Tyrosine + 0.056954 L-Cysteine + 0.00793966 Tetrahydrofolate + 0.00793966 Cl- + 0.34746 L-Leucine + 0.017968 dATP + 0.00793966 Putrescine + 0.0819482 L-Histidine + 0.161028 L-Proline + 0.148326 L-Asparagine + 0.00793966 Co2+ + 0.307716 L-Valine + 0.186842 L-Threonine + 0.00793966 Calomide + 0.00793966 10-Formyltetrahydrofolate + 0.00793966 K+ + 0.00793966 Riboflavin + 0.00891008 dGTP + 0.00793966 Mg + 0.00793966 Spermidine + 0.270429 L-Isoleucine + 0.00793966 5-Methyltetrahydrofolate + 0.00891008 dCTP + 0.017968 TTP + 0.00793966 Siroheme + 0.00180606 Bactoprenyl diphosphate + 0.00793966 Fe2+ + 0.00793966 fe3 + 0.00180606 tcam + 0.00793966 ACP + 0.00793966 2-Demethylmenaquinone 8 + 0.00793966 Menaquinone 8 + 0.00858713 phosphatidylethanolamine dioctadecanoyl + 0.00858713 Phosphatidylglycerol dioctadecanoyl + 0.00793966 Ubiquinone-8 + 0.00180606 Peptidoglycan polymer (n subunits) + 0.00180606 glycerol teichoic acid (n=45), linked, unsubstituted + 0.00180606 glycerol teichoic acid (n=45), linked, D-ala substituted + 0.00180606 glycerol teichoic acid (n=45), linked, glucose substituted + 0.00858713 Diisoheptadecanoylphosphatidylethanolamine + 0.00858713 Dianteisoheptadecanoylphosphatidylethanolamine + 0.00858713 Diisoheptadecanoylphosphatidylglycerol + 0.00858713 Dianteisoheptadecanoylphosphatidylglycerol + 0.00180606 Stearoyllipoteichoic acid (n=24), linked, unsubstituted + 0.00180606 Isoheptadecanoyllipoteichoic acid (n=24), linked, unsubstituted + 0.00180606 Anteisoheptadecanoyllipoteichoic acid (n=24), linked, unsubstituted + 0.00180606 Stearoyllipoteichoic acid (n=24), linked, glucose substituted + 0.00180606 Isoheptadecanoyllipoteichoic acid (n=24), linked, glucose substituted + 0.00180606 Anteisoheptadecanoyllipoteichoic acid (n=24), linked, glucose substituted + 0.00180606 Stearoyllipoteichoic acid (n=24), linked, N-acetyl-D-glucosamine + 0.00180606 Isoheptadecanoyllipoteichoic acid (n=24), linked, N-acetyl-D-glucosamine + 0.00180606 Anteisoheptadecanoyllipoteichoic acid (n=24), linked, N-acetyl-D-glucosamine + 0.00180606 Stearoyllipoteichoic acid (n=24), linked, D-alanine substituted + 0.00180606 Isoheptadecanoyllipoteichoic acid (n=24), linked, D-alanine substituted + 0.00180606 Anteisoheptadecanoyllipoteichoic acid (n=24), linked, D-alanine substituted + 0.00858713 Stearoylcardiolipin (B. subtilis) + 0.00858713 Isoheptadecanoylcardiolipin (B. subtilis) + 0.00858713 Anteisoheptadecanoylcardiolipin (B. subtilis) + Protein biosynthesis + DNA replication + RNA transcription => 45.354 H2O + 41.257 ADP + 41.2491 Phosphate + 0.184902 PPi + 0.00793966 Dimethylbenzimidazole + 0.00793966 Cobinamide + Biomass + 0.00793966 apo-ACP + 0.00722423 Peptidoglycan polymer (n-1 subunits) | cytosol | - | - | -
rxn10199_c: Peptidoglycan subunit synthesis | Undecaprenyl-diphospho-N-acetylmuramoyl--N-acetylglucosamine-L-ala-D-glu-meso-2-6-diaminopimeloyl-D-ala-D-ala + Peptidoglycan polymer (n-1 subunits) <=> Bactoprenyl diphosphate + Peptidoglycan polymer (n subunits) | cytosol | - | 2042038_._3_._peg_._105 or 2042038_._3_._peg_._552 | -
rxn10195_c: Teichoic acid (glucose substituted) export | Prenol-45n teichoic acid-glucose substituted + Peptidoglycan polymer (n-1 subunits) => H+ + Undecaprenylphosphate + glycerol teichoic acid (n=45), linked, glucose substituted | cytosol | 3.6.3.40 | - | -
rxn10196_c: Teichoic acid (D-alanine substituted) export | Prenol-45n teichoic acid-alanine substituted + Peptidoglycan polymer (n-1 subunits) => H+ + Undecaprenylphosphate + glycerol teichoic acid (n=45), linked, D-ala substituted | cytosol | 3.6.3.40 | - | -
rxn10194_c: Teichoic acid (unsubstituted) export | Prenol-45n teichoic acid + Peptidoglycan polymer (n-1 subunits) => H+ + Undecaprenylphosphate + glycerol teichoic acid (n=45), linked, unsubstituted | cytosol | 3.6.3.40 | - | -
rxn12644_c: methionyl aminopeptidase | H2O + ala-L-Thr-L <=> L-Alanine + L-Threonine | cytosol | - | 2042038_._3_._peg_._211 or 2042038_._3_._peg_._1980 | -
rxn12639_c: aminopeptidase | H2O + Ala-Gln <=> L-Alanine + L-Glutamine | cytosol | 3.4.13.18 | 2042038_._3_._peg_._211 or 2042038_._3_._peg_._1980 | -
rxn12633_c: aminopeptidase | H2O + ala-L-asp-L <=> L-Alanine + L-Aspartate | cytosol | 3.4.13.18 | 2042038_._3_._peg_._211 or 2042038_._3_._peg_._1980 | -
rxn12642_c: aminopeptidase | H2O + Ala-His <=> L-Alanine + L-Histidine | cytosol | 3.4.13.18 | 2042038_._3_._peg_._211 or 2042038_._3_._peg_._1980 | -
rxn12636_c: methionyl aminopeptidase | H2O + H+ + met-L-ala-L <=> L-Alanine + L-Methionine | cytosol | - | 2042038_._3_._peg_._211 or 2042038_._3_._peg_._1980 | -
rxn12635_c: aminopeptidase | H2O + Gly-Met <=> Glycine + L-Methionine | cytosol | 3.4.13.18 | 2042038_._3_._peg_._211 or 2042038_._3_._peg_._1980 | -
rxn12845_c: Gly-Leu aminopeptidase | H2O + Gly-Leu <=> Glycine + L-Leucine | cytosol | 3.4.11.2 | 2042038_._3_._peg_._211 or 2042038_._3_._peg_._1980 | -
rxn03094_c: Glycodeoxycholate amidohydrolase | H2O + Glycodeoxycholate <=> Glycine + Deoxycholate | cytosol | 3.5.1.24 | 2042038_._3_._peg_._247 or 2042038_._3_._peg_._472 | -
rxn12645_c: methionyl aminopeptidase | H2O + gly-asn-L <=> Glycine + L-Asparagine | cytosol | - | 2042038_._3_._peg_._211 or 2042038_._3_._peg_._1980 | -
rxn03095_c: Taurodeoxycholate amidohydrolase | H2O + Taurodeoxycholate <=> Taurine + Deoxycholate | cytosol | 3.5.1.24 | 2042038_._3_._peg_._247 or 2042038_._3_._peg_._472 | -
rxn09310_c: thiazole phosphate synthesis | ATP + L-Tyrosine + L-Cysteine + 1-deoxy-D-xylulose5-phosphate => H2O + CO2 + PPi + AMP + L-Alanine + 2 H+ + 4-Methyl-5--2-phosphoethyl-thiazole + 4-Hydroxy-benzylalcohol | cytosol | - | 2042038_._3_._peg_._1853 | -
rxn06062_c: O-Acylcarnitine acylhydrolase | H2O + O-Acylcarnitine <=> Carboxylic acid + H+ + Carnitine | cytosol | 3.1.1.28 | 2042038_._3_._peg_._372 | -
rxn05824_c: Acyl-CoA hydrolase | H2O + Acyl-CoA <=> CoA + Carboxylic acid + 2 H+ | cytosol | 3.1.2.18, 3.1.2.19, 3.1.2.20 | 2042038_._3_._peg_._312 | -
rxn07056_c: rxn07056 | H2O + Amide <=> NH3 + Carboxylic acid | cytosol | 3.5.1.1, 3.5.1.12, 3.5.1.19 | 2042038_._3_._peg_._1128 or 2042038_._3_._peg_._1639 | -
rxn05457_c: [Acyl-carrier-protein] acetyltransferase | CoA + Myristoyl-ACP <=> Myristoyl-CoA + ACP | cytosol | - | 2042038_._3_._peg_._87 | -
rxn05459_c: stearyl-ACP:[acyl-carrier-protein] transferase | CoA + H+ + Octodecanoyl-ACP <=> strcoa + ACP | cytosol | 2.3.1.3 | 2042038_._3_._peg_._87 | -
rxn05453_c: 13-methyl-tetra-decanoyl-ACP:[acyl-carrier-protein] transferase | CoA + 2 H+ + 13-methyl-tetra-decanoyl-ACP <=> fa3coa + ACP | cytosol | 2.3.1.0 | 2042038_._3_._peg_._87 | -
rxn05358_c: 2-methylbutanoyl-CoA:[acyl-carrier-protein] transferase | 2-Methylbutyryl-CoA + ACP <=> CoA + H+ + 2-methylbutyryl-ACP | cytosol | 2.3.1.0 | 2042038_._3_._peg_._87 | -
rxn05359_c: 4-methyl-3-oxo-hexanoyl-ACP:malonyl-[acyl-carrier-protein] C-acyltransferase (decarboxylating) | Malonyl-acyl-carrierprotein- + 2-methylbutyryl-ACP => CO2 + ACP + 4-methyl-3-oxo-hexanoyl-ACP | cytosol | 2.3.1.0 | (2042038_._3_._peg_._85 or 2042038_._3_._peg_._933) and 2042038_._3_._peg_._89 | -
rxn05408_c: 2-methylpropionyl-CoA:[acyl-carrier-protein] transferase | Isobutyryl-CoA + ACP <=> CoA + H+ + isobutyryl-ACP | cytosol | 2.3.1.0 | 2042038_._3_._peg_._87 | -
rxn05409_c: 2-methylpropionyl-ACP:malonyl-[acyl-carrier-protein] C-acyltransferase (decarboxylating) | Malonyl-acyl-carrierprotein- + isobutyryl-ACP => CO2 + ACP + 4-methyl-3-oxo-pentanoyl-ACP | cytosol | 2.3.1.0 | (2042038_._3_._peg_._85 or 2042038_._3_._peg_._933) and 2042038_._3_._peg_._89 | -
rxn05452_c: 14-methyl-hexa-decanoyl-ACP:[acyl-carrier-protein] transferase | CoA + 2 H+ + 14-methyl-hexa-decanoyl-ACP <=> fa12coa + ACP | cytosol | 2.3.1.0 | 2042038_._3_._peg_._87 | -
rxn10206_c: anteisoheptadecanoyl-glycerol-3-phosphate O-acyltransferase | Glycerol-3-phosphate + fa12coa => CoA + 1-anteisoheptadecanoyl-sn-glycerol 3-phosphate | cytosol | 2.3.1.15 | - | -
rxn10215_c: anteisoheptadecanoyl-1-acylglycerol-3-phosphate O-acyltransferase | fa12coa + 1-anteisoheptadecanoyl-sn-glycerol 3-phosphate => CoA + H+ + 1,2-dianteisoheptadecanoyl-sn-glycerol 3-phosphate | cytosol | 2.3.1.51 | - | -
rxn10254_c: anteisoheptadecanoyl-Diacylglycerol kinase | ATP + 1,2-Dianteisoheptadecanoyl-sn-glycerol <=> ADP + 1,2-dianteisoheptadecanoyl-sn-glycerol 3-phosphate | cytosol | 2.7.1.107 | 2042038_._3_._peg_._469 | -
rxn10221_c: anteisoheptadecanoyl-phosphatidate cytidylyltransferase | CTP + 1,2-dianteisoheptadecanoyl-sn-glycerol 3-phosphate <=> PPi + H+ + CDP-1,2-dianteisoheptadecanoylglycerol | cytosol | 2.7.7.41 | 2042038_._3_._peg_._1171 | -
rxn10260_c: anteisoheptadecanoyl-CDPdiacylglycerol:sn-glycerol-3-phosphate 3-phosphatidyltransferase | Glycerol-3-phosphate + CDP-1,2-dianteisoheptadecanoylglycerol <=> CMP + Dianteisoheptadecanoylphosphatidylglycerophosphate | cytosol | 2.7.8.5 | 2042038_._3_._peg_._360 | -
rxn10266_c: anteisoheptadecanoyl-Phosphatidylglycerophosphate phosphohydrolase | H2O + Dianteisoheptadecanoylphosphatidylglycerophosphate => Phosphate + H+ + Dianteisoheptadecanoylphosphatidylglycerol | cytosol | 3.1.3.27 | - | -
rxn10338_c: anteisoheptadecanoyl-cardiolipin synthase | 2 Dianteisoheptadecanoylphosphatidylglycerol => Glycerol + Anteisoheptadecanoylcardiolipin (B. subtilis) | cytosol | - | - | -
rxn08669_c: Glycerophosphodiester phosphodiesterase (Glycerophosphoglycerol) | H2O + Glycerophosphoglycerol <=> H+ + Glycerol-3-phosphate + Glycerol | cytosol | 3.1.4.46 | 2042038_._3_._peg_._277 or 2042038_._3_._peg_._675 | -
rxn10262_c: isopentadecanoyl-CDPdiacylglycerol:sn-glycerol-3-phosphate 3-phosphatidyltransferase | Glycerol-3-phosphate + CDP-1,2-diisopentadecanoylglycerol <=> CMP + Diisopentadecanoylphosphatidylglycerophosphate | cytosol | 2.7.8.5 | 2042038_._3_._peg_._360 | -
rxn10263_c: anteisopentadecanoyl-CDPdiacylglycerol:sn-glycerol-3-phosphate 3-phosphatidyltransferase | Glycerol-3-phosphate + CDP-1,2-dianteisopentadecanoylglycerol <=> CMP + Dianteisopentadecanoylphosphatidylglycerophosphate | cytosol | 2.7.8.5 | 2042038_._3_._peg_._360 | -
rxn09111_c: Phosphatidylglycerol synthase (n-C16:0) | Glycerol-3-phosphate + CDP-1,2-dihexadecanoylglycerol <=> CMP + Phosphatidylglycerophosphate dihexadecanoyl | cytosol | 2.7.8.5 | 2042038_._3_._peg_._360 | -
rxn09114_c: Phosphatidylglycerol synthase (n-C18:1) | Glycerol-3-phosphate + CDP-1,2-dioctadec-11-enoylglycerol <=> CMP + Phosphatidylglycerophosphate dioctadec-11-enoyl | cytosol | 2.7.8.5 | 2042038_._3_._peg_._360 | -
rxn10264_c: isohexadecanoyl-CDPdiacylglycerol:sn-glycerol-3-phosphate 3-phosphatidyltransferase | Glycerol-3-phosphate + CDP-1,2-diisohexadecanoylglycerol <=> CMP + Diisohexadecanoylphosphatidylglycerophosphate | cytosol | 2.7.8.5 | 2042038_._3_._peg_._360 | -
rxn08557_c: glycerol-3-phosphate dehydrogenase (menaquinone-8) | Glycerol-3-phosphate + Menaquinone 8 => Glycerone-phosphate + Menaquinol 8 | cytosol | 1.1.99.5 | 2042038_._3_._peg_._2217 | -
rxn00743_c: Glycerone phosphate phosphohydrolase (alkaline optimum) | H2O + Glycerone-phosphate => Phosphate + Glycerone | cytosol | 3.1.3.1, 3.1.3.2 | 2042038_._3_._peg_._158 | -
rxn09113_c: Phosphatidylglycerol synthase (n-C18:0) | Glycerol-3-phosphate + CDP-1,2-dioctadecanoylglycerol <=> CMP + Phosphatidylglycerophosphate dioctadecanoyl | cytosol | 2.7.8.5 | 2042038_._3_._peg_._360 | -
rxn09110_c: Phosphatidylglycerol synthase (n-C14:1) | Glycerol-3-phosphate + CDP-1,2-ditetradec-7-enoylglycerol <=> CMP + Phosphatidylglycerophosphate ditetradec-7-enoyl | cytosol | 2.7.8.5 | 2042038_._3_._peg_._360 | -
rxn09109_c: Phosphatidylglycerol synthase (n-C14:0) | Glycerol-3-phosphate + CDP-1,2-ditetradecanoylglycerol <=> CMP + Phosphatidylglycerophosphate ditetradecanoyl | cytosol | 2.7.8.5 | 2042038_._3_._peg_._360 | -
rxn10259_c: isoheptadecanoyl-CDPdiacylglycerol:sn-glycerol-3-phosphate 3-phosphatidyltransferase | Glycerol-3-phosphate + CDP-1,2-diisoheptadecanoylglycerol <=> CMP + Diisoheptadecanoylphosphatidylglycerophosphate | cytosol | 2.7.8.5 | 2042038_._3_._peg_._360 | -
rxn10265_c: isoheptadecanoyl-Phosphatidylglycerophosphate phosphohydrolase | H2O + Diisoheptadecanoylphosphatidylglycerophosphate => Phosphate + H+ + Diisoheptadecanoylphosphatidylglycerol | cytosol | 3.1.3.27 | - | -
rxn10337_c: isoheptadecanoyl-cardiolipin synthase | 2 Diisoheptadecanoylphosphatidylglycerol => Glycerol + Isoheptadecanoylcardiolipin (B. subtilis) | cytosol | - | - | -
rxn10261_c: isotetradecanoyl-CDPdiacylglycerol:sn-glycerol-3-phosphate 3-phosphatidyltransferase | Glycerol-3-phosphate + CDP-1,2-diisotetradecanoylglycerol <=> CMP + Diisotetradecanoylphosphatidylglycerophosphate | cytosol | 2.7.8.5 | 2042038_._3_._peg_._360 | -
rxn09108_c: Phosphatidylglycerol synthase (n-C12:0) | Glycerol-3-phosphate + CDP-1,2-didodecanoylglycerol <=> CMP + Phosphatidylglycerophosphate didodecanoyl | cytosol | 2.7.8.5 | 2042038_._3_._peg_._360 | -
rxn09112_c: Phosphatidylglycerol synthase (n-C16:1) | Glycerol-3-phosphate + CDP-1,2-dihexadec-9-enoylglycerol <=> CMP + Phosphatidylglycerophosphate dihexadec-9-enoyl | cytosol | 2.7.8.5 | 2042038_._3_._peg_._360 | -
rxn08822_c: Lysophospholipase L2 (2-acylglycerophosphotidate, n-C18:0) | 2 H+ + Glycerol-3-phosphate + ocdca => H2O + 2-octadecanoyl-sn-glycerol 3-phosphate | cytosol | 3.1.1.5 | - | -
rxn09128_c: Phospholipase A1 (phosphatidate, n-C18:0) (periplasm) | H+ + ocdca + 2-octadecanoyl-sn-glycerol 3-phosphate => H2O + 1,2-dioctadecanoyl-sn-glycerol 3-phosphate | cytosol | 3.1.1.32 | - | -
rxn08311_c: CDP-diacylglycerol synthetase (n-C18:0) | CTP + 1,2-dioctadecanoyl-sn-glycerol 3-phosphate <=> PPi + H+ + CDP-1,2-dioctadecanoylglycerol | cytosol | 2.7.7.41 | 2042038_._3_._peg_._1171 | -
rxn08299_c: diacylglycerol kinase (n-C18:0) | ATP + 1,2-Diacyl-sn-glycerol dioctadecanoyl <=> ADP + 1,2-dioctadecanoyl-sn-glycerol 3-phosphate | cytosol | 2.7.1.107 | 2042038_._3_._peg_._469 | -
rxn10205_c: isoheptadecanoyl-glycerol-3-phosphate O-acyltransferase | Glycerol-3-phosphate + fa11coa => CoA + 1-isoheptadecanoyl-sn-glycerol 3-phosphate | cytosol | 2.3.1.15 | - | -
rxn10214_c: isoheptadecanoyl-1-acylglycerol-3-phosphate O-acyltransferase | fa11coa + 1-isoheptadecanoyl-sn-glycerol 3-phosphate => CoA + H+ + 1,2-diisoheptadecanoyl-sn-glycerol 3-phosphate | cytosol | 2.3.1.51 | - | -
rxn10253_c: isoheptadecanoyl-Diacylglycerol kinase | ATP + 1,2-Diisoheptadecanoyl-sn-glycerol <=> ADP + 1,2-diisoheptadecanoyl-sn-glycerol 3-phosphate | cytosol | 2.7.1.107 | 2042038_._3_._peg_._469 | -
rxn10220_c: isoheptadecanoyl-phosphatidate cytidylyltransferase | CTP + 1,2-diisoheptadecanoyl-sn-glycerol 3-phosphate <=> PPi + H+ + CDP-1,2-diisoheptadecanoylglycerol | cytosol | 2.7.7.41 | 2042038_._3_._peg_._1171 | -
rxn10226_c: isoheptadecanoyl-CDPdiacylglycerol-serine O-phosphatidyltransferase | L-Serine + CDP-1,2-diisoheptadecanoylglycerol => CMP + 2 H+ + Diisoheptadecanoylphosphatidylserine | cytosol | 2.7.8.8 | - | -
rxn10232_c: isoheptadecanoyl-phosphatidylserine decarboxylase | 2 H+ + Diisoheptadecanoylphosphatidylserine => CO2 + Diisoheptadecanoylphosphatidylethanolamine | cytosol | 4.1.1.65 | - | -
rxn10227_c: anteisoheptadecanoyl-CDPdiacylglycerol-serine O-phosphatidyltransferase | L-Serine + CDP-1,2-dianteisoheptadecanoylglycerol => CMP + 2 H+ + Dianteisoheptadecanoylphosphatidylserine | cytosol | 2.7.8.8 | - | -
rxn10233_c: anteisoheptadecanoyl-phosphatidylserine decarboxylase | 2 H+ + Dianteisoheptadecanoylphosphatidylserine => CO2 + Dianteisoheptadecanoylphosphatidylethanolamine | cytosol | 4.1.1.65 | - | -
rxn05451_c: 12-methyl-tetra-decanoyl-ACP:[acyl-carrier-protein] transferase | CoA + 2 H+ + 12-methyl-tetra-decanoyl-ACP <=> fa4coa + ACP | cytosol | 2.3.1.0 | 2042038_._3_._peg_._87 | -
rxn05455_c: 12-methyl-tridecanoyl-ACP:[acyl-carrier-protein] transferase | CoA + 2 H+ + 12-methyl-tridecanoyl-ACP <=> fa1coa + ACP | cytosol | 2.3.1.0 | 2042038_._3_._peg_._87 | -
rxn05454_c: 15-methyl-hexa-decanoyl-ACP:[acyl-carrier-protein] transferase | CoA + 2 H+ + 15-methyl-hexa-decanoyl-ACP <=> fa11coa + ACP | cytosol | 2.3.1.0 | 2042038_._3_._peg_._87 | -
rxn05456_c: 14-methyl-pentadecanoyl-ACP:[acyl-carrier-protein] transferase | CoA + 2 H+ + 14-methyl-pentadecanoyl-ACP <=> fa6coa + ACP | cytosol | 2.3.1.0 | 2042038_._3_._peg_._87 | -
rxn05383_c: 3-methylbutanoyl-CoA:[acyl-carrier-protein] transferase | Isovaleryl-CoA + ACP <=> CoA + H+ + isovaleryl-ACP | cytosol | 2.3.1.0 | 2042038_._3_._peg_._87 | -
rxn05384_c: 3-methylbutanoyl-ACP:malonyl-[acyl-carrier-protein] C-acyltransferase (decarboxylating) | Malonyl-acyl-carrierprotein- + isovaleryl-ACP => CO2 + ACP + 5-methyl-3-oxo-hexanoyl-ACP | cytosol | 2.3.1.0 | (2042038_._3_._peg_._85 or 2042038_._3_._peg_._933) and 2042038_._3_._peg_._89 | -
rxn05385_c: 5-methyl-3-oxo-hexanoyl-ACP:NADP+ oxidoreductase | NADPH + H+ + 5-methyl-3-oxo-hexanoyl-ACP => NADP + 5-methyl-3-hydroxy-hexanoyl-ACP | cytosol | 1.1.1.0 | - | -
rxn05386_c: 5-methyl-3-hydroxy-hexanoyl-ACP hydro-lyase | 5-methyl-3-hydroxy-hexanoyl-ACP => H2O + 5-methyl-trans-hex-2-enoyl-ACP | cytosol | 4.2.1.0 | - | -
rxn05439_c: 5-methyl-trans-hex-2-enoyl-ACP:NAD+ oxidoreductase (A-specific) | NADH + H+ + 5-methyl-trans-hex-2-enoyl-ACP => NAD + 5-methyl-hexanoyl-ACP | cytosol | 1.3.1.0 | 2042038_._3_._peg_._95 | -
rxn05388_c: 5-methyl-hexanoyl-ACP:malonyl-[acyl-carrier-protein] C-acyltransferase (decarboxylating) | Malonyl-acyl-carrierprotein- + 5-methyl-hexanoyl-ACP => CO2 + ACP + 7-methyl-3-oxo-octanoyl-ACP | cytosol | 2.3.1.0 | (2042038_._3_._peg_._85 or 2042038_._3_._peg_._933) and 2042038_._3_._peg_._89 | -
rxn05389_c: 7-methyl-3-oxo-octanoyl-ACP:NADP+ oxidoreductase | NADPH + H+ + 7-methyl-3-oxo-octanoyl-ACP => NADP + 7-methyl-3-hydroxy-octanoyl-ACP | cytosol | 1.1.1.0 | - | -
rxn05390_c: 7-methyl-3-hydroxy-octanoyl-ACP hydro-lyase | 7-methyl-3-hydroxy-octanoyl-ACP => H2O + 7-methyl-trans-oct-2-enoyl-ACP | cytosol | 4.2.1.0 | - | -
rxn05440_c: 7-methyl-trans-oct-2-enoyl-ACP:NAD+ oxidoreductase (A-specific) | NADH + H+ + 7-methyl-trans-oct-2-enoyl-ACP => NAD + 7-methyl-octanoyl-ACP | cytosol | 1.3.1.0 | 2042038_._3_._peg_._95 | -
rxn05392_c: 7-methyl-octanoyl-ACP:malonyl-[acyl-carrier-protein] C-acyltransferase (decarboxylating) | Malonyl-acyl-carrierprotein- + 7-methyl-octanoyl-ACP => CO2 + ACP + 9-methyl-3-oxo-decanoyl-ACP | cytosol | 2.3.1.0 | (2042038_._3_._peg_._85 or 2042038_._3_._peg_._933) and 2042038_._3_._peg_._89 | -
rxn05393_c: 9-methyl-3-oxo-decanoyl-ACP:NADP+ oxidoreductase | NADPH + H+ + 9-methyl-3-oxo-decanoyl-ACP => NADP + 9-methyl-3-hydroxy-decanoyl-ACP | cytosol | 1.1.1.0 | - | -
rxn05394_c: 9-methyl-3-hydroxy-decanoyl-ACP hydro-lyase | 9-methyl-3-hydroxy-decanoyl-ACP => H2O + 9-methyl-trans-dec-2-enoyl-ACP | cytosol | 4.2.1.0 | - | -
rxn05441_c: 9-methyl-trans-dec-2-enoyl-ACP:NAD+ oxidoreductase (A-specific) | NADH + H+ + 9-methyl-trans-dec-2-enoyl-ACP => NAD + 9-methyl-decanoyl-ACP | cytosol | 1.3.1.0 | 2042038_._3_._peg_._95 | -
rxn05396_c: 9-methyl-decanoyl-ACP:malonyl-[acyl-carrier-protein] C-acyltransferase (decarboxylating) | Malonyl-acyl-carrierprotein- + 9-methyl-decanoyl-ACP => CO2 + ACP + 11-methyl-3-oxo-dodecanoyl-ACP | cytosol | 2.3.1.0 | (2042038_._3_._peg_._85 or 2042038_._3_._peg_._933) and 2042038_._3_._peg_._89 | -
rxn05397_c: 11-methyl-3-oxo-dodecanoyl-ACP:NADP+ oxidoreductase | NADPH + H+ + 11-methyl-3-oxo-dodecanoyl-ACP => NADP + 11-methyl-3-hydroxy-dodecanoyl-ACP | cytosol | 1.1.1.0 | - | -
rxn05398_c: 11-methyl-3-hydroxy-dodecanoyl-ACP hydro-lyase | 11-methyl-3-hydroxy-dodecanoyl-ACP => H2O + 11-methyl-trans-dodec-2-enoyl-ACP | cytosol | 4.2.1.0 | - | -
rxn05442_c: 11-methyl-trans-dodec-2-enoyl-ACP:NAD+ oxidoreductase (A-specific) | NADH + H+ + 11-methyl-trans-dodec-2-enoyl-ACP => NAD + 11-methyl-dodecanoyl-ACP | cytosol | 1.3.1.0 | 2042038_._3_._peg_._95 | -
rxn05400_c: 11-methyl-dodecanoyl-ACP:malonyl-[acyl-carrier-protein] C-acyltransferase (decarboxylating) | Malonyl-acyl-carrierprotein- + 11-methyl-dodecanoyl-ACP => CO2 + ACP + 13-methyl-3-oxo-tetra-decanoyl-ACP | cytosol | 2.3.1.0 | (2042038_._3_._peg_._85 or 2042038_._3_._peg_._933) and 2042038_._3_._peg_._89 | -
rxn05401_c: 13-methyl-3-oxo-tetra-decanoyl-ACP:NADP+ oxidoreductase | NADPH + H+ + 13-methyl-3-oxo-tetra-decanoyl-ACP => NADP + 13-methyl-3-hydroxy-tetra-decanoyl-ACP | cytosol | 1.1.1.0 | - | -
rxn05402_c: 13-methyl-3-hydroxy-tetra-decanoyl-ACP hydro-lyase | 13-methyl-3-hydroxy-tetra-decanoyl-ACP => H2O + 13-methyl-trans-tetra-dec-2-enoyl-ACP | cytosol | 4.2.1.0 | - | -
rxn05443_c: 13-methyl-trans-tetra-dec-2-enoyl-ACP:NAD+ oxidoreductase (A-specific) | NADH + H+ + 13-methyl-trans-tetra-dec-2-enoyl-ACP => NAD + 13-methyl-tetra-decanoyl-ACP | cytosol | 1.3.1.0 | 2042038_._3_._peg_._95 | -
rxn05404_c: 13-methyl-tetra-decanoyl-ACP:malonyl-[acyl-carrier-protein] C-acyltransferase (decarboxylating) | Malonyl-acyl-carrierprotein- + 13-methyl-tetra-decanoyl-ACP => CO2 + ACP + 15-methyl-3-oxo-hexa-decanoyl-ACP | cytosol | 2.3.1.0 | (2042038_._3_._peg_._85 or 2042038_._3_._peg_._933) and 2042038_._3_._peg_._89 | -
rxn05405_c: 15-methyl-3-oxo-hexa-decanoyl-ACP:NADP+ oxidoreductase | NADPH + H+ + 15-methyl-3-oxo-hexa-decanoyl-ACP => NADP + 15-methyl-3-hydroxy-hexa-decanoyl-ACP | cytosol | 1.1.1.0 | - | -
rxn05406_c: 15-methyl-3-hydroxy-hexa-decanoyl-ACP hydro-lyase | 15-methyl-3-hydroxy-hexa-decanoyl-ACP => H2O + 15-methyl-trans-hexa-dec-2-enoyl-ACP | cytosol | 4.2.1.0 | - | -
rxn05444_c: 15-methyl-trans-hexa-dec-2-enoyl-ACP:NAD+ oxidoreductase (A-specific) | NADH + H+ + 15-methyl-trans-hexa-dec-2-enoyl-ACP => NAD + 15-methyl-hexa-decanoyl-ACP | cytosol | 1.3.1.0 | 2042038_._3_._peg_._95 | -
rxn05360_c: 4-methyl-3-oxo-hexanoyl-ACP:NADP+ oxidoreductase | NADPH + H+ + 4-methyl-3-oxo-hexanoyl-ACP => NADP + 4-methyl-3-hydroxy-hexanoyl-ACP | cytosol | 1.1.1.0 | - | -
rxn05361_c: 4-methyl-3-hydroxy-hexanoyl-ACP hydro-lyase | 4-methyl-3-hydroxy-hexanoyl-ACP => H2O + 4-methyl-trans-hex-2-enoyl-ACP | cytosol | 4.2.1.0 | - | -
rxn05433_c: 4-methyl-trans-hex-2-enoyl-ACP:NAD+ oxidoreductase (A-specific) | NADH + H+ + 4-methyl-trans-hex-2-enoyl-ACP => NAD + 4-methyl-hexanoyl-ACP | cytosol | 1.3.1.0 | 2042038_._3_._peg_._95 | -
rxn05363_c: 4-methyl-hexanoyl-ACP:malonyl-[acyl-carrier-protein] C-acyltransferase (decarboxylating) | Malonyl-acyl-carrierprotein- + 4-methyl-hexanoyl-ACP => CO2 + ACP + 6-methyl-3-oxo-octanoyl-ACP | cytosol | 2.3.1.0 | (2042038_._3_._peg_._85 or 2042038_._3_._peg_._933) and 2042038_._3_._peg_._89 | -
rxn05364_c: 6-methyl-3-oxo-octanoyl-ACP:NADP+ oxidoreductase | NADPH + H+ + 6-methyl-3-oxo-octanoyl-ACP => NADP + 6-methyl-3-hydroxy-octanoyl-ACP | cytosol | 1.1.1.0 | - | -
rxn05365_c: 6-methyl-3-hydroxy-octanoyl-ACP hydro-lyase | 6-methyl-3-hydroxy-octanoyl-ACP => H2O + 6-methyl-trans-oct-2-enoyl-ACP | cytosol | 4.2.1.0 | - | -
rxn05434_c: 6-methyl-trans-oct-2-enoyl-ACP:NAD+ oxidoreductase (A-specific) | NADH + H+ + 6-methyl-trans-oct-2-enoyl-ACP => NAD + 6-methyl-octanoyl-ACP | cytosol | 1.3.1.0 | 2042038_._3_._peg_._95 | -
rxn05367_c: 6-methyl-octanoyl-ACP:malonyl-[acyl-carrier-protein] C-acyltransferase (decarboxylating) | Malonyl-acyl-carrierprotein- + 6-methyl-octanoyl-ACP => CO2 + ACP + 8-methyl-3-oxo-decanoyl-ACP | cytosol | 2.3.1.0 | (2042038_._3_._peg_._85 or 2042038_._3_._peg_._933) and 2042038_._3_._peg_._89 | -
rxn05368_c: 8-methyl-3-oxo-decanoyl-ACP:NADP+ oxidoreductase | NADPH + H+ + 8-methyl-3-oxo-decanoyl-ACP => NADP + 8-methyl-3-hydroxy-decanoyl-ACP | cytosol | 1.1.1.0 | - | -
rxn05369_c: 8-methyl-3-hydroxy-decanoyl-ACP hydro-lyase | 8-methyl-3-hydroxy-decanoyl-ACP => H2O + 8-methyl-trans-dec-2-enoyl-ACP | cytosol | 4.2.1.0 | - | -
rxn05435_c: 8-methyl-trans-dec-2-enoyl-ACP:NAD+ oxidoreductase (A-specific) | NADH + H+ + 8-methyl-trans-dec-2-enoyl-ACP => NAD + 8-methyl-decanoyl-ACP | cytosol | 1.3.1.0 | 2042038_._3_._peg_._95 | -
rxn05371_c: 8-methyl-decanoyl-ACP:malonyl-[acyl-carrier-protein] C-acyltransferase (decarboxylating) | Malonyl-acyl-carrierprotein- + 8-methyl-decanoyl-ACP => CO2 + ACP + 10-methyl-3-oxo-dodecanoyl-ACP | cytosol | 2.3.1.0 | (2042038_._3_._peg_._85 or 2042038_._3_._peg_._933) and 2042038_._3_._peg_._89 | -
rxn05372_c: 10-methyl-3-oxo-dodecanoyl-ACP:NADP+ oxidoreductase | NADPH + H+ + 10-methyl-3-oxo-dodecanoyl-ACP => NADP + 10-methyl-3-hydroxy-dodecanoyl-ACP | cytosol | 1.1.1.0 | - | -
rxn05373_c: 10-methyl-3-hydroxy-dodecanoyl-ACP hydro-lyase | 10-methyl-3-hydroxy-dodecanoyl-ACP => H2O + 10-methyl-trans-dodec-2-enoyl-ACP | cytosol | 4.2.1.0 | - | -
rxn05436_c: 10-methyl-trans-dodec-2-enoyl-ACP:NAD+ oxidoreductase (A-specific) | NADH + H+ + 10-methyl-trans-dodec-2-enoyl-ACP => NAD + 10-methyl-dodecanoyl-ACP | cytosol | 1.3.1.0 | 2042038_._3_._peg_._95 | -
rxn05375_c: 10-methyl-dodecanoyl-ACP:malonyl-[acyl-carrier-protein] C-acyltransferase (decarboxylating) | Malonyl-acyl-carrierprotein- + 10-methyl-dodecanoyl-ACP => CO2 + ACP + 12-methyl-3-oxo-tetra-decanoyl-ACP | cytosol | 2.3.1.0 | (2042038_._3_._peg_._85 or 2042038_._3_._peg_._933) and 2042038_._3_._peg_._89 | -
rxn05376_c: 12-methyl-3-oxo-tetra-decanoyl-ACP:NADP+ oxidoreductase | NADPH + H+ + 12-methyl-3-oxo-tetra-decanoyl-ACP => NADP + 12-methyl-3-hydroxy-tetra-decanoyl-ACP | cytosol | 1.1.1.0 | - | -
rxn05377_c: 12-methyl-3-hydroxy-tetra-decanoyl-ACP hydro-lyase | 12-methyl-3-hydroxy-tetra-decanoyl-ACP => H2O + 12-methyl-trans-tetra-dec-2-enoyl-ACP | cytosol | 4.2.1.0 | - | -
rxn05437_c: 12-methyl-trans-tetra-dec-2-enoyl-ACP:NAD+ oxidoreductase (A-specific) | NADH + H+ + 12-methyl-trans-tetra-dec-2-enoyl-ACP => NAD + 12-methyl-tetra-decanoyl-ACP | cytosol | 1.3.1.0 | 2042038_._3_._peg_._95 | -
rxn05379_c: 12-methyl-tetra-decanoyl-ACP:malonyl-[acyl-carrier-protein] C-acyltransferase (decarboxylating) | Malonyl-acyl-carrierprotein- + 12-methyl-tetra-decanoyl-ACP => CO2 + ACP + 14-methyl-3-oxo-hexa-decanoyl-ACP | cytosol | 2.3.1.0 | (2042038_._3_._peg_._85 or 2042038_._3_._peg_._933) and 2042038_._3_._peg_._89 | -
rxn05380_c: 14-methyl-3-oxo-hexa-decanoyl-ACP:NADP+ oxidoreductase | NADPH + H+ + 14-methyl-3-oxo-hexa-decanoyl-ACP => NADP + 14-methyl-3-hydroxy-hexa-decanoyl-ACP | cytosol | 1.1.1.0 | - | -
rxn05381_c: 14-methyl-3-hydroxy-hexa-decanoyl-ACP hydro-lyase | 14-methyl-3-hydroxy-hexa-decanoyl-ACP => H2O + 14-methyl-trans-hexa-dec-2-enoyl-ACP | cytosol | 4.2.1.0 | - | -
rxn05438_c: 14-methyl-trans-hexa-dec-2-enoyl-ACP:NAD+ oxidoreductase (A-specific) | NADH + H+ + 14-methyl-trans-hexa-dec-2-enoyl-ACP => NAD + 14-methyl-hexa-decanoyl-ACP | cytosol | 1.3.1.0 | 2042038_._3_._peg_._95 | -
rxn13783_c: DNA replication | => DNA replication | cytosol | - | (2042038_._3_._peg_._1461 or 2042038_._3_._peg_._1623 or 2042038_._3_._peg_._458) and (2042038_._3_._peg_._445 or 2042038_._3_._peg_._482) and 2042038_._3_._peg_._1251 and 2042038_._3_._peg_._1252 and 2042038_._3_._peg_._1255 and 2042038_._3_._peg_._1256 and 2042038_._3_._peg_._1258 and 2042038_._3_._peg_._1353 and 2042038_._3_._peg_._142 and 2042038_._3_._peg_._1573 and 2042038_._3_._peg_._1866 and 2042038_._3_._peg_._1871 and 2042038_._3_._peg_._192 and 2042038_._3_._peg_._438 and 2042038_._3_._peg_._444 and 2042038_._3_._peg_._558 and 2042038_._3_._peg_._559 and 2042038_._3_._peg_._972 and 2042038_._3_._peg_._990 | -
rxn02898_c: O-Succinylbenzoyl-CoA 1,4-dihydroxy-2-naphthoate-lyase | Succinylbenzoyl-CoA <=> CoA + 1-4-Dihydroxy-2-naphthoate | cytosol | 4.1.3.36 | 2042038_._3_._peg_._26 | -
rxn00771_c: ATP:D-ribose-5-phosphate 1-phosphotransferase | ATP + H+ + ribose-5-phosphate <=> ADP + Ribose 1,5-bisphosphate | cytosol | 2.7.1.18 | 2042038_._3_._peg_._1194 | -
rxn03463_c: rxn03463 | CMP-N-acetylneuraminate + GT1a <=> CMP + H+ + GQ1 | cytosol | 2.4.99.8 | 2042038_._3_._peg_._1143 | -
rxn00816_c: Lactose galactohydrolase | H2O + LACT <=> D-Glucose + Galactose | cytosol | 3.2.1.108, 3.2.1.23 | 2042038_._3_._peg_._1714 or 2042038_._3_._peg_._1714 | -
rxn00223_c: D-glucose aldose-ketose-isomerase | D-Glucose <=> D-Fructose | cytosol | 5.3.1.5 | 2042038_._3_._peg_._97 | -
rxn00547_c: ATP:D-fructose 6-phosphotransferase | ATP + D-Fructose <=> ADP + H+ + D-fructose-6-phosphate | cytosol | 2.7.1.1, 2.7.1.4 | 2042038_._3_._peg_._1784 | -